One subsystem of Path2Models BMID000000141106, a genome-scale metabolic model of Shewanella woodyi (strain ATCC 51908 / MS32): 3 reactions and 4 genes.
The model assigns no subsystems; reactions are grouped by the KEGG pathway of their KEGG reaction, so a group may be only a fragment of its pathway. Arrows are two-way because the pipeline did not curate directions.

- H(+) + NADH(2-) + retinal <-> all-trans-retinol + NAD(+) in the intracellular. retinol:NAD+ oxidoreductase (EC 1.1.1.1, 1.1.1.105), encoded by Swoo_0375. KEGG R02124.
- H(+) + retinal + NADPH <-> all-trans-retinol + NADP(+) in the intracellular. retinol: NADP+ oxidoreductase (EC 1.1.1.-, 1.1.1.105, 1.1.1.300), encoded by Swoo_0375. KEGG R08379.
- H2O + all-trans-retinyl palmitate <-> H(+) + palmitate + all-trans-retinol in the intracellular. retinyl-palmitate palmitohydrolase (EC 3.1.1.-, 3.1.1.1, 3.1.1.13, 3.1.1.21, 3.1.1.3, 3.1.1.64), encoded by MetaCyc_GI2C_4099_MONOMER or MetaCyc_GI2C_162_MONOMER or MetaCyc_GI2C_1996_MONOMER. KEGG R02368.

Subsystem: Retinol metabolism